One subsystem of 408139.4 (emmamglass/ProbioticsAndWomensHealth), a genome-scale metabolic model of Leptospira kmetyi: 15 reactions and 20 genes.
The model file names no subsystems; reactions are grouped by the subsystem or pathway that their identifiers have in BiGG, VMH, KEGG or MetaCyc, so a group may be only a fragment of its pathway.
The model names genes by KEGG entries, such as bsun:A4G13_10170. These are probably homologs, not this organism's own genes.

reaction | equation | compartment | EC | gene rule | PMID
NAD diphosphatase | H2O + NAD => AMP + 2 H+ + Nicotinamide ribonucleotide | cytosol | 3.6.1.22, 3.6.1.9 | bsun:A4G13_10170 or vbo:CKY39_26380 | -
Atp:Nicotinamide-Nucleotide Adenylyltransferase, Nucleus | ATP + Nicotinamide ribonucleotide <=> PPi + NAD | cytosol | 2.7.7.1, 2.7.7.18 | vbc:C5Q97_19795 or mtab:MTABA_v1c04180 or lkm:EFP84_06235 | -
Nicotinamide-D-ribonucleotide amidohydrolase | H2O + Nicotinamide ribonucleotide <=> NH3 + Nicotinate ribonucleotide | cytosol | 3.5.1.42 | lkm:EFP84_18285 | -
Atp:Nicotinamide-Nucleotide Adenylyltransferase, Nucleus | Nicotinate ribonucleotide + ATP => Deamido-NAD + PPi | cytosol | 2.7.7.1, 2.7.7.18 | vbc:C5Q97_19795 or mtab:MTABA_v1c04180 or lkm:EFP84_06235 | -
Deamino-NAD+ nucleotidohydrolase | H2O + Deamido-NAD <=> AMP + 2 H+ + Nicotinate ribonucleotide | cytosol | 3.6.1.22, 3.6.1.9 | bsun:A4G13_10170 or vbo:CKY39_26380 | -
Nicotinate D-ribonucleotide phosphohydrolase | H2O + Nicotinate ribonucleotide => Nicotinate D-ribonucleoside + Phosphate | cytosol | 3.1.3.5 | lkm:EFP84_08350 | -
Nicotinate Phosphoribosyltransferase | PPi + Nicotinate ribonucleotide <=> PRPP + Niacin | cytosol | 2.4.2.11 | aaxa:NCTC10138_01451 | -
Nad(+) Synthase (Glutamine-Hydrolysing) | H2O + ATP + L-Glutamine + Deamido-NAD => NAD + PPi + AMP + L-Glutamate + 2 H+ | cytosol | 6.3.5.1 | lhk:LHK_01269 or lkm:EFP84_04595 | -
Nicotinamide ribonucleotide phosphohydrolase | H2O + Nicotinamide ribonucleotide <=> N-Ribosylnicotinamide + Phosphate | cytosol | 3.1.3.5 | lkm:EFP84_08350 | -
Nicotinamide D-Ribonucleotide Phosphoribohydrolase | H2O + Nicotinamide ribonucleotide <=> H+ + Nicotinamide + alpha-D-Ribose 5-phosphate | cytosol | 3.2.2.14 | - | -
Rxnbwi-19.X | ATP + NAD <=> NADP + ADP + H+ | cytosol | 2.7.1.23 | afs:AFR_33235 or bsed:DN745_03505 or asul:DFR86_02630 | -
Nad(P)(+) Transhydrogenase (B-Specific) | NAD + NADPH <=> NADH + NADP | cytosol | 1.6.1.1, 1.6.1.2, 1.6.1.3 | lkm:EFP84_09595 or lkm:EFP84_11095 or lkm:EFP84_09590 | -
2,6-dihydroxypseudooxynicotinehydrolase | 2,6-Dihydroxypseudooxynicotine + H2O <=> 4-Methylaminobutyrate + 2,6-Dihydroxypyridine + H+ | cytosol | 3.7.1.-, 3.7.1.19 | nca:Noca_0613 | -
L-Aspartate Oxidase | O2 + L-Aspartate => H2O2 + Iminoaspartate | cytosol | 1.4.3.16 | lkm:EFP84_17730 | -
Quinolinate Synthase | Iminoaspartate + Glycerone-phosphate => Quinolinate + 2 H2O + Phosphate + H+ | cytosol | 2.5.1.72 | saga:M5M_19155 or lkm:EFP84_08165 | -

Genes: vbc:C5Q97_19795, mtab:MTABA_v1c04180, lkm:EFP84_06235, bsun:A4G13_10170, vbo:CKY39_26380, afs:AFR_33235, bsed:DN745_03505, asul:DFR86_02630, lkm:EFP84_09595, lkm:EFP84_11095, lkm:EFP84_09590, saga:M5M_19155, lkm:EFP84_08165, nca:Noca_0613, lkm:EFP84_17730, lhk:LHK_01269, lkm:EFP84_04595, lkm:EFP84_18285, lkm:EFP84_08350, aaxa:NCTC10138_01451

Subsystem: Nicotinate and nicotinamide metabolism